Vitamin B12 metabolism in Ureaplasma parvum serovar 3 str ATCC 27815
Subsystem of AGORA2 Ureaplasma parvum serovar 3 str ATCC 27815, a genome-scale metabolic model of Ureaplasma parvum serovar 3 str ATCC 27815, version 2.01. It holds 6 reactions.

reaction | equation | compartment | EC | gene rule | PMID
Cobinamide adenyltransferase | ATP + Cobinamide + H+ ⇌ Adenosyl cobinamide + triphosphate(5-) | cytosol | 2.5.1.17 | - | -
Adenosyl cobinamide kinase | Adenosyl cobinamide + ATP → Adenosyl cobinamide phosphate + ADP + H+ | cytosol | 2.7.1.156 | - | -
Adenosyl cobinamide phosphate guanyltransferase | Adenosyl cobinamide phosphate + GTP + H+ → Adenosine-GDP-cobinamide + Diphosphate | cytosol | 2.7.1.156 | - | -
Adenosylcobalamin 5-phosphate synthase | Adenosine-GDP-cobinamide + N1-(alpha-D-ribosyl)-5,6-dimethylbenzimidazole → Adenosylcobalamin + GMP + H+ | cytosol | 3.1.3.73 | - | -
Oxygen Independent coproporphyrinogen-III oxidase | 2 S-Adenosyl-L-methionine + Coproporphyrinogen III → 2 CO2 + 2 5-Deoxyadenosine + 2 L-methionine + Protoporphyrinogen IX | cytosol | 1.3.99.22 | - | -
alpha-ribazole 5-phosphate phosphatase | N1-(5-Phospho-alpha-D-ribosyl)-5,6-dimethylbenzimidazole + H2O → phosphate + N1-(alpha-D-ribosyl)-5,6-dimethylbenzimidazole | cytosol | 3.1.3.- | - | -